One subsystem of AGORA2 Clostridium clostridioforme CM201, a genome-scale metabolic model of Clostridium clostridioforme CM201, version 2.01: 3 reactions and 6 genes.

- L-cysteinylglycine + Water => L-cysteine + Glycine in the cytosol. Alanyl Aminopeptidase (Cys-Gly) (EC 3.4.11.1, 3.4.11.2, 3.4.11.23, 3.4.13.-, 3.4.13.18), encoded by g.32465.CDS.1931 or (g.32465.CDS.1123 or g.32465.CDS.4334 or g.32465.CDS.991) or g.32465.CDS.2913. Rhea 28786; KEGG R00899; MetaNetX MNXR95828.
- 5-oxoprolinate + ATP + 2 Water => ADP + L-glutamate + proton + hydrogenphosphate in the cytosol. 5-Oxoproline Amidohydrolase (ATP-Hydrolysing) (Ir) (EC 3.5.2.9), encoded by g.32465.CDS.604. MetaNetX MNXR33124.
- L-cysteinylglycine + L-glutamate => Reduced glutathione + Water in the cytosol. Gamma-glutamyltransferase (EC 2.3.2.2), no gene assigned. MetaNetX MNXR31648.

Subsystem: Glutathione metabolism